Cardiolipin Biosynthesis CL(20:5(5Z,8Z,11Z,14Z,17Z)/20:2(11Z,14Z)/18:4(6Z,9Z,12Z,15Z)/20:4(5Z,8Z,11Z,14Z)) (SMP0713411)

Organism: Rattus norvegicus
Category: Metabolite Pathway / Metabolic

Summary:
Cardiolipin (CL) is an important component of the inner mitochondrial membrane where it constitutes about 20% of the total lipid composition. It is essential for the optimal function of numerous enzymes that are involved in mitochondrial energy metabolism (Wikipedia). Cardiolipin biosynthesis occurs mainly in the mitochondria, but there also exists an alternative synthesis route for CDP-diacylglycerol that takes place in the endoplasmic reticulum. This second route may supplement this pathway. All membrane-localized enzymes are coloured dark green in the image. First, dihydroxyacetone phosphate (or glycerone phosphate) from glycolysis is used by the cytosolic enzyme glycerol-3-phosphate dehydrogenase [NAD(+)] to synthesize sn-glycerol 3-phosphate. Second, the mitochondrial outer membrane enzyme glycerol-3-phosphate acyltransferase esterifies an acyl-group to the sn-1 position of sn-glycerol 3-phosphate to form 1-acyl-sn-glycerol 3-phosphate (lysophosphatidic acid or LPA). Third, the enzyme 1-acyl-sn-glycerol-3-phosphate acyltransferase converts LPA into phosphatidic acid (PA or 1,2-diacyl-sn-glycerol 3-phosphate) by esterifying an acyl-group to the sn-2 position of the glycerol backbone. PA is then transferred to the inner mitochondrial membrane to continue cardiolipin synthesis. Fourth, magnesium-dependent phosphatidate cytidylyltransferase catalyzes the conversion of PA into CDP-diacylglycerol. Fifth, CDP-diacylglycerol--glycerol-3-phosphate 3-phosphatidyltransferase synthesizes phosphatidylglycerophosphate (PGP). Sixth, phosphatidylglycerophosphatase and protein-tyrosine phosphatase dephosphorylates PGP to form phosphatidylglycerol (PG). Last, cardiolipin synthase catalyzes the synthesis of cardiolipin by transferring a phosphatidyl group from a second CDP-diacylglycerol to PG. It requires a divalent metal cation cofactor.

References:
PMID 15057822, PMID 22673903, PMID 15489334, PMID 15632090